One subsystem of AGORA2 Escherichia coli 5412, a genome-scale metabolic model of Escherichia coli 5412, version 2.01: 21 reactions and 23 genes.

- Acetyl-CoA + Butanoyl-CoA <=> 3-Oxohexanoyl-CoA + Coenzyme A in the cytosol. acetyl-CoA C-acyltransferase (butanoyl-CoA) (r) (EC 2.3.1.16), encoded by (EC5412_RS03100 or EC5412_RS10560) or (EC5412_RS03100 or EC5412_RS10560 or WP_000656027.1 or EC5412_RS08210). MetaNetX MNXR343.
- Acetyl-CoA + Hexanoyl-CoA (n-C6:0CoA) <=> 3-Oxooctanoyl-CoA + Coenzyme A in the cytosol. acetyl-CoA C-acyltransferase (hexanoyl-CoA) (r) (EC 2.3.1.16), encoded by EC5412_RS10560 or EC5412_RS03100. MetaNetX MNXR344.
- Acetyl-CoA + Octanoyl-CoA (n-C8:0CoA) <=> 3-Oxodecanoyl-CoA + Coenzyme A in the cytosol. acetyl-CoA C-acyltransferase (octanoyl-CoA) (r) (EC 2.3.1.16), encoded by EC5412_RS10560 or EC5412_RS03100. MetaNetX MNXR345.
- Acetyl-CoA + Decanoyl-CoA (n-C10:0CoA) <=> 3-Oxododecanoyl-CoA + Coenzyme A in the cytosol. acetyl-CoA C-acyltransferase (decanoyl-CoA) (r) (EC 2.3.1.16), encoded by EC5412_RS03100 or EC5412_RS10560. MetaNetX MNXR346.
- Acetyl-CoA + Dodecanoyl-CoA (n-C12:0CoA) <=> 3-Oxotetradecanoyl-CoA + Coenzyme A in the cytosol. acetyl-CoA C-acyltransferase (dodecanoyl-CoA) (r) (EC 2.3.1.16), encoded by EC5412_RS03100 or EC5412_RS10560. MetaNetX MNXR347.
- Acetyl-CoA + Tetradecanoyl-CoA (n-C14:0CoA) <=> 3-oxopalmitoyl-CoA(4-) + Coenzyme A in the cytosol. acetyl-CoA C-acyltransferase (tetradecanoyl-CoA) (r) (EC 2.3.1.16), encoded by EC5412_RS03100 or EC5412_RS10560. MetaNetX MNXR348.
- Water + O-Acylcarnitine <=> R total + L-Carnitine + proton in the cytosol. O-Acylcarnitine acylhydrolase, encoded by WP_000815433.1 or EC5412_RS21000.
- L-Carnitine + crotonobetainyl-CoA <=> L-Carnitinyl-CoA + crotonobetaine in the cytosol. crotonobetainyl-CoA: carnitine CoA transferase (EC 2.8.3.21), encoded by EC5412_RS24580. MetaNetX MNXR94174.
- gamma-butyrobetainyl-CoA + Nicotinamide adenine dinucleotide <=> crotonobetainyl-CoA + proton + Nicotinamide adenine dinucleotide - reduced in the cytosol. Butyrobetainyl-CoA conversion to crotonobetainyl-CoA, no gene assigned.
- cis,cis-11,14-eicosadienoyl-CoA + Water => Coenzyme A + Cis,Cis-11,14-Eicosadienoic Acid + proton in the cytosol. Acylcoa Hydrolase, Cis, Cis-11, 14-Eicosadienoyl Coenzyme A, encoded by WP_000419031.1 or EC5412_RS11425 or EC5412_RS22935.
- (13Z,16Z)-Docosadi-13,16-enoyl-CoA + Water <=> Coenzyme A + 13,16-Docosadienoic acid + 2 proton in the cytosol. (13Z,16Z)-Docosadi-13,16-enoyl-CoA hydrolase, encoded by EC5412_RS22935 or EC5412_RS11425 or WP_000419031.1.
- Water + Octanoyl-ACP (n-C8:0ACP) => acyl carrier protein + proton + octanoate (n-C8:0) in the cytosol. fatty-acyl-ACP hydrolase (EC 3.1.2.21), encoded by WP_000419031.1 or EC5412_RS22935 or EC5412_RS11425. MetaNetX MNXR82687.
- acyl carrier protein + Acetyl-CoA <=> Acetyl-ACP + Coenzyme A in the cytosol. Acetyl Coenzyme A Acp Transacylase (EC 2.3.1.38), encoded by (EC5412_RS18385 or EC5412_RS18740) and EC5412_RS18405. MetaNetX MNXR35617.
- Decanoyl-ACP (n-C10:0ACP) + Water <=> acyl carrier protein + caprate + proton in the cytosol. fatty-acyl-ACP hydrolase, encoded by WP_000419031.1 or EC5412_RS22935 or EC5412_RS11425.
- acyl carrier protein + Malonyl-CoA <=> Coenzyme A + Malonyl-[acyl-carrier protein] in the cytosol. Malonyl Coenzyme A-Acp Transacylase (EC 2.3.1.85), encoded by EC5412_RS18735 or EC5412_RS18400 or EC5412_RS29460. MetaNetX MNXR35619.
- (S)-3-Hydroxyacyl-CoA + Nicotinamide adenine dinucleotide <=> 3-Oxoacyl-CoA + proton + Nicotinamide adenine dinucleotide - reduced in the cytosol. (3S)-3-Hydroxyacyl-CoA:NAD+ oxidoreductase, encoded by EC5412_RS10565 or EC5412_RS03095.
- clupanodonyl CoA + Water => clupanodonic acid + Coenzyme A + proton in the cytosol. Palmitoyl Coenzyme A Hydrolase (EC 3.1.2.2), encoded by EC5412_RS22935 or EC5412_RS11425 or WP_000419031.1.
- 11Z,14Z,17Z-Eicosatrienoyl Coenzyme A + Water => 11,14,17-Eicosatrienoic acid + Coenzyme A + proton in the cytosol. Palmitoyl Coenzyme A Hydrolase (EC 3.1.2.2), encoded by EC5412_RS22935 or EC5412_RS11425 or WP_000419031.1.
- adrenyl coenzyme A + Water => adrenic acid + Coenzyme A + proton in the cytosol. Palmitoyl Coenzyme A Hydrolase (EC 3.1.2.2), encoded by WP_000419031.1 or EC5412_RS11425 or EC5412_RS22935.
- O2 + Palmitoyl-CoA (n-C16:0CoA) + All-trans-Retinol => Retinyl Palmitate + Coenzyme A + Water in the cytosol. Palmitoyl-CoA:retinol O-acyltransferase, encoded by EC5412_RS10760 or WP_000582946.1 or WP_000086716.1.
- Water + leukotriene C4(2-) <=> L-glutamate + Leukotriene D4 in the cytosol. (5-Glutamyl)-Peptide:Amino-Acid 5-Glutamyltransferase Arachidonic Acid Metabolism (EC 3.4.19.14), encoded by WP_000513768.1 or WP_000568414.1. MetaNetX MNXR100134.

Genes: EC5412_RS03100, EC5412_RS10560, WP_000656027.1, EC5412_RS08210, WP_000815433.1, EC5412_RS21000, EC5412_RS18385, EC5412_RS18740, EC5412_RS18405, WP_000419031.1, EC5412_RS11425, EC5412_RS22935, EC5412_RS24580, EC5412_RS10565, EC5412_RS03095, EC5412_RS18735, EC5412_RS18400, EC5412_RS29460, EC5412_RS10760, WP_000582946.1, WP_000086716.1, WP_000513768.1, WP_000568414.1

Subsystem: Fatty acid oxidation